Bproducta.tcds.top4.gramPosN.cim8.manual (NoraBeier/cAAMsGEMs_of_SIHUMIx): PEP-dependent transporter
Organism: an organism or community that the file does not name
3 reactions and 1 gene.
The model file names no subsystems; reactions are grouped by the subsystem or pathway that their identifiers have in BiGG, VMH, KEGG or MetaCyc, so a group may be only a fragment of its pathway.

- Cellobiose [extracellular space] + 2 H+ [cytosol] + Phosphoenolpyruvate [cytosol] -> Cellobiose 6 phosphate C12H21O14P [cytosol] + Pyruvate [cytosol]. CELLBpts_2, encoded by lcl_CP039126_1_prot_QMW79081_1_3280.
- Diacetylchitobiose [extracellular space] + Phosphoenolpyruvate [cytosol] -> Diacetylchitobiose-6-phosphate [cytosol] + Pyruvate [cytosol]. DACHpts, no gene assigned.
- H2O [cytosol] + 2(alpha-D-Mannosyl-6-phosphate)-D-glycerate [extracellular space] + Phosphoenolpyruvate [cytosol] -> 2(alpha-D-Mannosyl-6-phosphate)-D-glycerate [cytosol] + Phosphate [cytosol] + Pyruvate [cytosol]. MAN6Gpts, no gene assigned.